IMP synthesis in an organism or community that the file does not name
Subsystem of Model Exported from COBRA Toolbox (emilpaulitz/PCM), a genome-scale metabolic model of an organism or community that the file does not name. It holds 7 reactions and 7 genes.

- 10-Formyltetrahydrofolate + 5-amino-1-(5-phospho-D-ribosyl)imidazole-4-carboxamide + 11.551 prot_G00649 → 5,6,7,8-Tetrahydrofolate + 5-Formamidoimidazole-4-carboxamide ribotide in the chloroplast. AICAR transformylase (EC 2.1.2.3), encoded by ATSus_1_2G34090.
- Adenosine 5-triphosphate + Glycine + 5-phospho-beta-D-ribosylaminium + 1.86004 prot_G00050 → Adenosine 5-diphosphate + Orthophosphate + H+, proton + 5-phosphoribosylglycineamide in the chloroplast. PRAM_GAR lygase (EC 6.3.4.13), encoded by ATSus_1_1G18670.
- 10-Formyltetrahydrofolate + 5-phosphoribosylglycineamide + 0.187062 prot_G00082 → H+, proton + 5,6,7,8-Tetrahydrofolate + 5-phosphoribosyl-formylglycinamide in the chloroplast. MTHF_nfgar formyltransferase (EC 2.1.2.2), encoded by ATSus_1_1G37900.
- H2O, water + Adenosine 5-triphosphate + Glutamine + 5-phosphoribosyl-formylglycinamide + 713.878 prot_G00208 → Adenosine 5-diphosphate + Orthophosphate + Glutamate + H+, proton + 5-phosphoribosyl-N-formyl glycineamidine in the chloroplast. FGAM_L-glutamate amido-ligase (EC 6.3.5.3), encoded by ATSus_1_1G66160.
- Adenosine 5-triphosphate + 5-phosphoribosyl-N-formyl glycineamidine + 2.395 prot_G00890 → Adenosine 5-diphosphate + Orthophosphate + H+, proton + 5-Aminoimidazole ribonucleotide in the chloroplast. 2-Formamido-5-phospo-ribosyl acetamide cyclo-ligase (EC 6.3.3.1), encoded by ATSus_1_3G50760.
- 5-Aminoimidazole ribonucleotide + CO2, carbon dioxide + 0.209747 prot_G00587 → H+, proton + 5-amino-1-(5-phosphonato-D-ribosyl)imidazolium-4-carboxylate in the chloroplast. PIMCAR carboxy-lyase (EC 4.1.1.21), encoded by ATSus_1_2G36620.
- Adenosine 5-triphosphate + Aspartate + 5-amino-1-(5-phosphonato-D-ribosyl)imidazolium-4-carboxylate + 0.138602 prot_G00822 → Adenosine 5-diphosphate + Orthophosphate + 2 H+, proton + (2S)-2-[5-amino-1-(5-O-phosphonato-beta-D-ribosyl)imidazole-4-carboxamido]succinate in the chloroplast. SAICAR synthetase (EC 6.3.2.6), encoded by ATSus_1_3G30360.